Pathway: beta-Alanine metabolism - Pseudomonas aeruginosa PAO1-VE2
KEGG pathway paei00410
Organism: Pseudomonas aeruginosa PAO1-VE2 (Prokaryotes > Bacteria > other Gammaproteobacteria > Pseudomonas)
The steps and any description are KEGG's general ones. This genome's genes are matched to them by orthology.
Class: Metabolism > Metabolism of other amino acids

[Pyrimidine degradation, uracil => beta-alanine, thymine => 3-aminoisobutanoate (module M00046, complete in this genome)]
(1) Uracil <=> 5,6-Dihydrouracil. 5,6-Dihydrouracil + NAD+ <=> Uracil + NADH + H+ (R00977, EC 1.3.1.1). Catalysed by dihydropyrimidine dehydrogenase (NAD+) subunit PreT: N296_451; dihydropyrimidine dehydrogenase (NAD+) subunit PreA: N296_450.
(2) 5,6-Dihydrouracil <=> 3-Ureidopropionate. 5,6-Dihydrouracil + H2O <=> 3-Ureidopropionate (R02269, EC 3.5.2.2). Catalysed by dihydropyrimidinase: hydA (N296_452).
(3) 3-Ureidopropionate <=> beta-Alanine. 3-Ureidopropionate + H2O <=> beta-Alanine + CO2 + Ammonia (R00905, EC 3.5.1.6). Catalysed by beta-ureidopropionase / N-carbamoyl-L-amino-acid hydrolase: N296_454.
(4) New starting compound: Thymine => (R)-5,6-Dihydrothymine. (R)-5,6-Dihydrothymine + NAD+ <=> Thymine + NADH + H+ (R11026, EC 1.3.1.1). Catalysed by dihydropyrimidine dehydrogenase (NAD+) subunit PreT: N296_451; dihydropyrimidine dehydrogenase (NAD+) subunit PreA: N296_450.
(5) (R)-5,6-Dihydrothymine => (R)-3-Ureidoisobutyrate. (R)-5,6-Dihydrothymine + H2O <=> (R)-3-Ureidoisobutyrate (R03055, EC 3.5.2.2). Catalysed by dihydropyrimidinase: hydA.
(6) (R)-3-Ureidoisobutyrate => (R)-3-Amino-2-methylpropanoate. (R)-3-Ureidoisobutyrate + H2O <=> (R)-3-Amino-2-methylpropanoate + CO2 + Ammonia (R04666, EC 3.5.1.6). Catalysed by beta-ureidopropionase / N-carbamoyl-L-amino-acid hydrolase: N296_454.

[Further reactions]
* Propanoyl-CoA <=> Propenoyl-CoA. Electron-transferring flavoprotein + Propanoyl-CoA <=> Reduced electron-transferring flavoprotein + Propenoyl-CoA (R04432, EC 1.3.8.1). Catalysed by butyryl-CoA dehydrogenase: N296_2625.
* Propenoyl-CoA <=> 3-Hydroxypropionyl-CoA. 3-Hydroxypropionyl-CoA <=> Propenoyl-CoA + H2O (R03045, EC 4.2.1.17). Catalysed by enoyl-CoA hydratase: N296_1674, N296_3715; 3-hydroxyacyl-CoA dehydrogenase / enoyl-CoA hydratase / 3-hydroxybutyryl-CoA epimerase: N296_1785; 3-hydroxyacyl-CoA dehydrogenase / enoyl-CoA hydratase / 3-hydroxybutyryl-CoA epimerase / enoyl-CoA isomerase: fadB (N296_3120).
* 3-Oxopropanoate => Acetyl-CoA. 3-Oxopropanoate + CoA + NAD+ <=> Acetyl-CoA + CO2 + NADH + H+ (R00705, EC 1.2.1.18, 1.2.1.27). Catalysed by malonate-semialdehyde dehydrogenase (acetylating) / methylmalonate-semialdehyde dehydrogenase: mmsA (N296_136), mmsA (N296_3694), mmsA (N296_772).
* 3-Oxopropanoate => Acetyl-CoA. 3-Oxopropanoate + CoA + NADP+ <=> Acetyl-CoA + CO2 + NADPH + H+ (R00706, EC 1.2.1.18). Catalysed by malonate-semialdehyde dehydrogenase (acetylating) / methylmalonate-semialdehyde dehydrogenase: mmsA.
* 3-Oxopropanoate <=> beta-Alanine. L-Alanine + 3-Oxopropanoate <=> Pyruvate + beta-Alanine (R00907, EC 2.6.1.18). Catalysed by beta-alanine--pyruvate transaminase: N296_138, N296_5493.
* beta-Alanine => Pantothenate. ATP + (R)-Pantoate + beta-Alanine <=> AMP + Diphosphate + Pantothenate (R02473, EC 6.3.2.1). Catalysed by pantoate--beta-alanine ligase: panC (N296_4894).
* L-Aspartate => beta-Alanine. L-Aspartate <=> beta-Alanine + CO2 (R00489, EC 4.1.1.11). Catalysed by aspartate 1-decarboxylase: panD (N296_4895).
* 3-Aminopropanal => beta-Alanine. 3-Aminopropanal + NAD+ + H2O <=> beta-Alanine + NADH + H+ (R00904, EC 1.2.1.3). Catalysed by aldehyde dehydrogenase (NAD+): N296_5069.
* Spermidine => 1,3-Diaminopropane + 4-Aminobutyraldehyde. Spermidine + Oxygen + H2O <=> 1,3-Diaminopropane + 4-Aminobutyraldehyde + Hydrogen peroxide (R01914, EC 1.5.99.6). Catalysed by spermidine dehydrogenase: N296_3837.
* 4-Aminobutyraldehyde => 4-Aminobutanoate. 4-Aminobutyraldehyde + NAD+ + H2O <=> 4-Aminobutanoate + NADH + H+ (R02549, EC 1.2.1.3). Catalysed by aldehyde dehydrogenase (NAD+): N296_5069.

[Modules complete in this genome]
* Pyrimidine degradation, uracil => beta-alanine, thymine => 3-aminoisobutanoate (M00046)
